# Microbial metabolism in diverse environments - Corynebacterium glutamicum SCgG2 (part 1 of 2)
KEGG pathway cgg01120
Organism: Corynebacterium glutamicum SCgG2 (Prokaryotes > Bacteria > Actinomycetota > Corynebacterium)
Genes are placed on KEGG's reference pathway by orthology. The organism may not use every step.
Class: Pathway map

Pentose phosphate pathway (Pentose phosphate cycle) (module M00004, complete in this genome)
(1) beta-D-Glucose 6-phosphate <=> D-Glucono-1,5-lactone 6-phosphate. beta-D-Glucose 6-phosphate + NADP+ <=> D-Glucono-1,5-lactone 6-phosphate + NADPH + H+ (R02736, EC 1.1.1.363, 1.1.1.49). Catalysed by glucose-6-phosphate 1-dehydrogenase: C629_08655. Alternatively: beta-D-Glucose 6-phosphate + NAD+ <=> D-Glucono-1,5-lactone 6-phosphate + NADH + H+ (R10907, EC 1.1.1.363). Catalysed by glucose-6-phosphate 1-dehydrogenase: C629_08655.
(2) D-Glucono-1,5-lactone 6-phosphate <=> 6-Phospho-D-gluconate. D-Glucono-1,5-lactone 6-phosphate + H2O <=> 6-Phospho-D-gluconate (R02035, EC 3.1.1.31). Catalysed by 6-phosphogluconolactonase: C629_08665.
(3) 6-Phospho-D-gluconate <=> D-Ribulose 5-phosphate. 6-Phospho-D-gluconate + NADP+ <=> D-Ribulose 5-phosphate + CO2 + NADPH + H+ (R01528, EC 1.1.1.44). Catalysed by 6-phosphogluconate dehydrogenase: C629_08060. Alternatively: 6-Phospho-D-gluconate + NAD+ <=> D-Ribulose 5-phosphate + CO2 + NADH + H+ (R10221, EC 1.1.1.343). Catalysed by 6-phosphogluconate dehydrogenase: C629_08060.
(4) D-Ribulose 5-phosphate <=> D-Xylulose 5-phosphate (R01529, EC 5.1.3.1). Catalysed by ribulose-phosphate 3-epimerase: C629_08755.
(5) From the product of step 3: D-Ribulose 5-phosphate <=> D-Ribose 5-phosphate. D-Ribose 5-phosphate <=> D-Ribulose 5-phosphate (R01056, EC 5.3.1.6). Catalysed by ribose 5-phosphate isomerase B: C629_11850.
(6) D-Ribose 5-phosphate + D-Xylulose 5-phosphate <=> Sedoheptulose 7-phosphate + D-Glyceraldehyde 3-phosphate. Sedoheptulose 7-phosphate + D-Glyceraldehyde 3-phosphate <=> D-Ribose 5-phosphate + D-Xylulose 5-phosphate (R01641, EC 2.2.1.1). Catalysed by transketolase: C629_08645.
(7) Sedoheptulose 7-phosphate + D-Glyceraldehyde 3-phosphate <=> D-Erythrose 4-phosphate + D-Fructose 6-phosphate (R08575, EC 2.2.1.2). Catalysed by transaldolase: C629_08650.
(8) D-Erythrose 4-phosphate + D-Xylulose 5-phosphate <=> D-Fructose 6-phosphate + D-Glyceraldehyde 3-phosphate. D-Fructose 6-phosphate + D-Glyceraldehyde 3-phosphate <=> D-Erythrose 4-phosphate + D-Xylulose 5-phosphate (R01067, EC 2.2.1.1). Catalysed by transketolase: C629_08645.
(9) D-Fructose 6-phosphate <=> alpha-D-Glucose 6-phosphate. alpha-D-Glucose 6-phosphate <=> D-Fructose 6-phosphate (R13199, EC 5.3.1.9). Catalysed by glucose-6-phosphate isomerase: pgi (C629_05175).
(10) alpha-D-Glucose 6-phosphate <=> beta-D-Glucose 6-phosphate (R02739, EC 5.1.3.15, 5.3.1.9). Catalysed by glucose-6-phosphate 1-epimerase: C629_11315; glucose-6-phosphate isomerase: pgi.

Benzoate degradation, benzoate => catechol / methylbenzoate => methylcatechol (module M00551, complete in this genome)
(1) Benzoate <=> (1R,6S)-1,6-Dihydroxycyclohexa-2,4-diene-1-carboxylate. Benzoate + NADH + H+ + Oxygen <=> (1R,6S)-1,6-Dihydroxycyclohexa-2,4-diene-1-carboxylate + NAD+ (R05621, EC 1.14.12.10). Catalysed by benzoate/toluate 1,2-dioxygenase subunit alpha: C629_11680; benzoate/toluate 1,2-dioxygenase subunit beta: C629_11685; benzoate/toluate 1,2-dioxygenase reductase component: C629_11690.
(2) (1R,6S)-1,6-Dihydroxycyclohexa-2,4-diene-1-carboxylate <=> Catechol. (1R,6S)-1,6-Dihydroxycyclohexa-2,4-diene-1-carboxylate + NAD+ <=> Catechol + NADH + CO2 + H+ (R00813, EC 1.3.1.25). Catalysed by dihydroxycyclohexadiene carboxylate dehydrogenase: benD (C629_11695).
(3) New starting compound: Toluate <=> cis-1,2-Dihydroxy-4-methylcyclohexa-3,5-diene-1-carboxylate. Toluate + Oxygen + NADH + H+ <=> cis-1,2-Dihydroxy-4-methylcyclohexa-3,5-diene-1-carboxylate + NAD+ (R05290, EC 1.14.12.-). Catalysed by benzoate/toluate 1,2-dioxygenase subunit alpha: C629_11680; benzoate/toluate 1,2-dioxygenase subunit beta: C629_11685; benzoate/toluate 1,2-dioxygenase reductase component: C629_11690.
(4) cis-1,2-Dihydroxy-4-methylcyclohexa-3,5-diene-1-carboxylate <=> 4-Methylcatechol. cis-1,2-Dihydroxy-4-methylcyclohexa-3,5-diene-1-carboxylate + NAD+ <=> 4-Methylcatechol + CO2 + NADH + H+ (R05292, EC 1.3.1.67). Catalysed by dihydroxycyclohexadiene carboxylate dehydrogenase: benD.
(5) New starting compound: o-Toluate <=> 1,2-Dihydroxy-6-methylcyclohexa-3,5-dienecarboxylate. o-Toluate + Oxygen + NADH + H+ <=> 1,2-Dihydroxy-6-methylcyclohexa-3,5-dienecarboxylate + NAD+ (R05428, EC 1.14.12.-). Catalysed by benzoate/toluate 1,2-dioxygenase subunit alpha: C629_11680; benzoate/toluate 1,2-dioxygenase subunit beta: C629_11685; benzoate/toluate 1,2-dioxygenase reductase component: C629_11690.
(6) 1,2-Dihydroxy-6-methylcyclohexa-3,5-dienecarboxylate <=> 2,3-Dihydroxytoluene. 1,2-Dihydroxy-6-methylcyclohexa-3,5-dienecarboxylate + NAD+ <=> 2,3-Dihydroxytoluene + NADH + CO2 + H+ (R05314, EC 1.3.1.68). Catalysed by dihydroxycyclohexadiene carboxylate dehydrogenase: benD.
(7) New starting compound: m-Methylbenzoate <=> 1,6-Dihydroxy-5-methylcyclohexa-2,4-dienecarboxylate. m-Methylbenzoate + NADH + Oxygen + H+ <=> 1,6-Dihydroxy-5-methylcyclohexa-2,4-dienecarboxylate + NAD+ (R05665, EC 1.14.12.-). Catalysed by benzoate/toluate 1,2-dioxygenase subunit alpha: C629_11680; benzoate/toluate 1,2-dioxygenase subunit beta: C629_11685; benzoate/toluate 1,2-dioxygenase reductase component: C629_11690.
(8) 1,6-Dihydroxy-5-methylcyclohexa-2,4-dienecarboxylate <=> 2,3-Dihydroxytoluene. 1,6-Dihydroxy-5-methylcyclohexa-2,4-dienecarboxylate + NAD+ <=> 2,3-Dihydroxytoluene + CO2 + NADH + H+ (R05309, EC 1.3.1.-). Catalysed by dihydroxycyclohexadiene carboxylate dehydrogenase: benD.

Methylcitrate cycle (module M00982, complete in this genome)
(1) Oxaloacetate + Propanoyl-CoA <=> 2-Methylcitrate. 2-Methylcitrate + CoA <=> Propanoyl-CoA + Oxaloacetate + H2O (R00931, EC 2.3.3.5). Catalysed by 2-methylcitrate synthase: C629_04090, C629_04300.
(2) 2-Methylcitrate <=> 2-Methyl-trans-aconitate. Reaction R11263. No gene is listed for this step.
(3) 2-Methyl-trans-aconitate <=> (Z)-But-2-ene-1,2,3-tricarboxylate. Reaction R11264. No gene is listed for this step.
* Alternative to steps 2-3: 2-Methylcitrate <=> (Z)-But-2-ene-1,2,3-tricarboxylate. 2-Methylcitrate <=> (Z)-But-2-ene-1,2,3-tricarboxylate + H2O (R04424, EC 4.2.1.79). Catalysed by 2-methylcitrate dehydratase: C629_04080, C629_04290.
(4) (Z)-But-2-ene-1,2,3-tricarboxylate <=> (2S,3R)-3-Hydroxybutane-1,2,3-tricarboxylate. Reaction R04425. No gene is listed for this step.
(5) (2S,3R)-3-Hydroxybutane-1,2,3-tricarboxylate <=> Succinate. (2S,3R)-3-Hydroxybutane-1,2,3-tricarboxylate <=> Pyruvate + Succinate (R00409, EC 4.1.3.30). Catalysed by isocitrate/methylisocitrate lyase: C629_11325; methylisocitrate lyase: C629_00730, C629_04085, C629_04295.
(6) Succinate <=> Fumarate. Quinone + Succinate <=> Hydroquinone + Fumarate (R02164, EC 1.3.5.1). Catalysed by succinate dehydrogenase flavoprotein subunit: sdhA (C629_02225); succinate dehydrogenase iron-sulfur subunit: C629_02230; succinate dehydrogenase cytochrome b subunit: C629_02220.
(7) Fumarate <=> (S)-Malate. (S)-Malate <=> Fumarate + H2O (R01082, EC 4.2.1.2). Catalysed by fumarate hydratase, class II: fumC (C629_05850).
(8) (S)-Malate <=> Oxaloacetate. (S)-Malate + NAD+ <=> Oxaloacetate + NADH + H+ (R00342, EC 1.1.1.37). Catalysed by malate dehydrogenase: C629_11565. Alternatively: (S)-Malate + Quinone <=> Oxaloacetate + Hydroquinone (R00361, EC 1.1.5.4). Catalysed by malate dehydrogenase (quinone): C629_09690.

Catechol ortho-cleavage, catechol => 3-oxoadipate (module M00568, complete in this genome)
(1) Catechol <=> cis,cis-Muconate. Catechol + Oxygen <=> cis,cis-Muconate (R00817, EC 1.13.11.1). Catalysed by catechol 1,2-dioxygenase: C629_11675.
(2) cis,cis-Muconate <=> (S)-5-Oxo-2,5-dihydrofuran-2-acetate (R06989, EC 5.5.1.1). Catalysed by muconate cycloisomerase: C629_11670.
(3) (S)-5-Oxo-2,5-dihydrofuran-2-acetate <=> 2-Oxo-2,3-dihydrofuran-5-acetate (R06990, EC 5.3.3.4). Catalysed by muconolactone D-isomerase: C629_11665.
(4) 2-Oxo-2,3-dihydrofuran-5-acetate <=> 3-Oxoadipate. 2-Oxo-2,3-dihydrofuran-5-acetate + H2O <=> 3-Oxoadipate (R02991, EC 3.1.1.24). Catalysed by 3-oxoadipate enol-lactonase: C629_11630.

Phosphate acetyltransferase-acetate kinase pathway, acetyl-CoA => acetate (module M00579, complete in this genome)
(1) Acetyl-CoA <=> Acetyl phosphate. Acetyl-CoA + Orthophosphate <=> CoA + Acetyl phosphate (R00230, EC 2.3.1.8). Catalysed by phosphate acetyltransferase: eutD (C629_13530).
(2) Acetyl phosphate <=> Acetate. ATP + Acetate <=> ADP + Acetyl phosphate (R00315, EC 2.7.2.1). Catalysed by acetate kinase: C629_13525.

Reductive pentose phosphate cycle (Calvin cycle) (module M00165, partly present)
(1) CO2 + D-Ribulose 1,5-bisphosphate <=> 3-Phospho-D-glycerate. Reaction R00024. No gene is listed for this step.
(2) 3-Phospho-D-glycerate <=> 3-Phospho-D-glyceroyl phosphate. ATP + 3-Phospho-D-glycerate <=> ADP + 3-Phospho-D-glyceroyl phosphate (R01512, EC 2.7.2.3). Catalysed by phosphoglycerate kinase: pgk (C629_08700).
(3) 3-Phospho-D-glyceroyl phosphate <=> D-Glyceraldehyde 3-phosphate. D-Glyceraldehyde 3-phosphate + Orthophosphate + NAD+ <=> 3-Phospho-D-glyceroyl phosphate + NADH + H+ (R01061, EC 1.2.1.12). Catalysed by glyceraldehyde 3-phosphate dehydrogenase (phosphorylating): C629_05535, C629_08705.
(4) D-Glyceraldehyde 3-phosphate <=> Glycerone phosphate (R01015, EC 5.3.1.1). Catalysed by triosephosphate isomerase (TIM): tpiA (C629_08695).
(5) D-Glyceraldehyde 3-phosphate + Glycerone phosphate <=> D-Fructose 1,6-bisphosphate. D-Fructose 1,6-bisphosphate <=> Glycerone phosphate + D-Glyceraldehyde 3-phosphate (R01068, EC 4.1.2.13). Catalysed by fructose-bisphosphate aldolase, class II: C629_13585.
(6) D-Fructose 1,6-bisphosphate <=> D-Fructose 6-phosphate. D-Fructose 1,6-bisphosphate + H2O <=> D-Fructose 6-phosphate + Orthophosphate (R00762, EC 3.1.3.11). Catalysed by fructose-1,6-bisphosphatase II: glpX (C629_05870).
(7) D-Fructose 6-phosphate + D-Glyceraldehyde 3-phosphate <=> D-Erythrose 4-phosphate + D-Xylulose 5-phosphate. Reaction R01067 (C629_08645), as in step 8 of module M00004.
(8) D-Erythrose 4-phosphate + Glycerone phosphate <=> Sedoheptulose 1,7-bisphosphate. Sedoheptulose 1,7-bisphosphate <=> Glycerone phosphate + D-Erythrose 4-phosphate (R01829, EC 4.1.2.13). Catalysed by fructose-bisphosphate aldolase, class II: C629_13585.
(9) From the product of step 7: D-Erythrose 4-phosphate + D-Fructose 6-phosphate <=> Sedoheptulose 7-phosphate + D-Glyceraldehyde 3-phosphate. Reaction R08575 (C629_08650), as in step 7 of module M00004.
(10) From the product of step 8: Sedoheptulose 1,7-bisphosphate <=> Sedoheptulose 7-phosphate. Reaction R01845. No gene is listed for this step.
(11) Sedoheptulose 7-phosphate + D-Glyceraldehyde 3-phosphate <=> D-Ribose 5-phosphate + D-Xylulose 5-phosphate. Reaction R01641 (C629_08645), as in step 6 of module M00004.
(12) D-Ribose 5-phosphate <=> D-Ribulose 5-phosphate. Reaction R01056 (C629_11850), as in step 5 of module M00004.
(13) From the product of step 11: D-Xylulose 5-phosphate <=> D-Ribulose 5-phosphate. Reaction R01529 (C629_08755), as in step 4 of module M00004.
(14) D-Ribulose 5-phosphate <=> D-Ribulose 1,5-bisphosphate. Reaction R01523. No gene is listed for this step.

Reductive citrate cycle (Arnon-Buchanan cycle) (module M00173, partly present)
(1) Acetyl-CoA <=> Pyruvate. Reaction R01196 or R10866. No gene is listed for this step.
(2) Pyruvate <=> Phosphoenolpyruvate. ATP + Pyruvate + H2O <=> AMP + Phosphoenolpyruvate + Orthophosphate (R00199, EC 2.7.9.2). Catalysed by pyruvate, water dikinase: C629_03375, C629_03380.
(3) Phosphoenolpyruvate <=> Oxaloacetate. Orthophosphate + Oxaloacetate <=> H2O + Phosphoenolpyruvate + CO2 (R00345, EC 4.1.1.31). Catalysed by phosphoenolpyruvate carboxylase: C629_08690.
* Alternative to steps 2-3: Pyruvate <=> Oxaloacetate. ATP + Pyruvate + HCO3- <=> ADP + Orthophosphate + Oxaloacetate (R00344, EC 6.4.1.1). Catalysed by pyruvate carboxylase: C629_04265.
(4) Oxaloacetate <=> (S)-Malate. Reaction R00342 (C629_11565), as in step 8 of module M00982.
(5) (S)-Malate <=> Fumarate. Reaction R01082 (fumC), as in step 7 of module M00982.
(6) Fumarate <=> Succinate. Reaction R02164 (sdhA, C629_02230, C629_02220), as in step 6 of module M00982.
(7) Succinate <=> Succinyl-CoA. ATP + Succinate + CoA <=> ADP + Orthophosphate + Succinyl-CoA (R00405, EC 6.2.1.5). Catalysed by succinyl-CoA synthetase alpha subunit: C629_12595; succinyl-CoA synthetase beta subunit: sucC (C629_12600).
(8) Succinyl-CoA <=> 2-Oxoglutarate. Reaction R01197. No gene is listed for this step.
(9) 2-Oxoglutarate <=> Isocitrate. Isocitrate + NADP+ <=> 2-Oxoglutarate + CO2 + NADPH + H+ (R00267, EC 1.1.1.42). Catalysed by isocitrate dehydrogenase: C629_04130.
(10) Isocitrate <=> cis-Aconitate. Isocitrate <=> cis-Aconitate + H2O (R01900, EC 4.2.1.3). Catalysed by aconitate hydratase: C629_08505.
(11) cis-Aconitate <=> Citrate. Citrate <=> cis-Aconitate + H2O (R01325, EC 4.2.1.3). Catalysed by aconitate hydratase: C629_08505.
(12) Citrate <=> (3S)-Citryl-CoA. Reaction R01322. No gene is listed for this step.
(13) (3S)-Citryl-CoA <=> Oxaloacetate + Acetyl-CoA. Reaction R00354. No gene is listed for this step.

Phenylacetate degradation, phenylaxetate => acetyl-CoA/succinyl-CoA (module M00878, partly present)
(1) Phenylacetic acid <=> Phenylacetyl-CoA. ATP + Phenylacetic acid + CoA <=> AMP + Diphosphate + Phenylacetyl-CoA (R02539, EC 6.2.1.30). Catalysed by phenylacetate-CoA ligase: C629_03275.
(2) Phenylacetyl-CoA <=> 2-(1,2-Epoxy-1,2-dihydrophenyl)acetyl-CoA. Phenylacetyl-CoA + Oxygen + NADPH + H+ <=> 2-(1,2-Epoxy-1,2-dihydrophenyl)acetyl-CoA + H2O + NADP+ (R09838, EC 1.14.13.149). Catalysed by ring-1,2-phenylacetyl-CoA epoxidase subunit PaaA: paaA (C629_03290); ring-1,2-phenylacetyl-CoA epoxidase subunit PaaB: paaB (C629_03295); ring-1,2-phenylacetyl-CoA epoxidase subunit PaaC: C629_03300; ring-1,2-phenylacetyl-CoA epoxidase subunit PaaD: C629_03305; ring-1,2-phenylacetyl-CoA epoxidase subunit PaaE: C629_03310.
(3) 2-(1,2-Epoxy-1,2-dihydrophenyl)acetyl-CoA <=> 2-Oxepin-2(3H)-ylideneacetyl-CoA. Reaction R09837. No gene is listed for this step.
(4) 2-Oxepin-2(3H)-ylideneacetyl-CoA <=> 3-Oxo-5,6-dehydrosuberyl-CoA semialdehyde. 2-Oxepin-2(3H)-ylideneacetyl-CoA + H2O <=> 3-Oxo-5,6-dehydrosuberyl-CoA semialdehyde (R09836, EC 3.3.2.12). Catalysed by oxepin-CoA hydrolase / 3-oxo-5,6-dehydrosuberyl-CoA semialdehyde dehydrogenase: C629_03340.
(5) 3-Oxo-5,6-dehydrosuberyl-CoA semialdehyde <=> 3-Oxo-5,6-dehydrosuberyl-CoA. 3-Oxo-5,6-dehydrosuberyl-CoA semialdehyde + NADP+ + H2O <=> 3-Oxo-5,6-dehydrosuberyl-CoA + NADPH + H+ (R09820, EC 1.2.1.91). Catalysed by oxepin-CoA hydrolase / 3-oxo-5,6-dehydrosuberyl-CoA semialdehyde dehydrogenase: C629_03340.
(6) 3-Oxo-5,6-dehydrosuberyl-CoA <=> 5-Carboxy-2-pentenoyl-CoA. Reaction R09839. No gene is listed for this step.
(7) 5-Carboxy-2-pentenoyl-CoA <=> (3S)-3-Hydroxyadipyl-CoA. Reaction R06942. No gene is listed for this step.
(8) (3S)-3-Hydroxyadipyl-CoA <=> 3-Oxoadipyl-CoA. (3S)-3-Hydroxyadipyl-CoA + NAD+ <=> 3-Oxoadipyl-CoA + NADH + H+ (R06941, EC 1.1.1.157). Catalysed by 3-hydroxybutyryl-CoA dehydrogenase: C629_03330.
(9) 3-Oxoadipyl-CoA <=> Succinyl-CoA. Reaction R00829. No gene is listed for this step.

Assimilatory sulfate reduction, sulfate => H2S (module M00176, partly present)
(1) Sulfate <=> Adenylyl sulfate. ATP + Sulfate <=> Diphosphate + Adenylyl sulfate (R00529, EC 2.7.7.4). Catalysed by sulfate adenylyltransferase subunit 1: C629_13775; sulfate adenylyltransferase subunit 2: C629_13780.
(2) Adenylyl sulfate <=> 3'-Phosphoadenylyl sulfate. Reaction R00509. No gene is listed for this step.
(3) 3'-Phosphoadenylyl sulfate <=> Sulfite. Thioredoxin + 3'-Phosphoadenylyl sulfate <=> Thioredoxin disulfide + Sulfite + Adenosine 3',5'-bisphosphate (R02021, EC 1.8.4.8). Catalysed by phosphoadenosine phosphosulfate reductase: C629_13785.
(4) Sulfite <=> Hydrogen sulfide. Hydrogen sulfide + 6 Oxidized ferredoxin + 3 H2O <=> Sulfite + 6 Reduced ferredoxin + 6 H+ (R00859, EC 1.8.7.1). Catalysed by sulfite reductase (ferredoxin): C629_13790.

Dissimilatory nitrate reduction, nitrate => ammonia (module M00530, partly present)
(1) Nitrate <=> Nitrite. Nitrite + Acceptor + H2O <=> Nitrate + Reduced acceptor (R00798, EC 1.7.99.-). Catalysed by nitrate reductase / nitrite oxidoreductase, alpha subunit: narZ (C629_06765); nitrate reductase / nitrite oxidoreductase, beta subunit: narY (C629_06760); nitrate reductase gamma subunit: C629_06750. Alternatively: Nitrate + Hydroquinone <=> Nitrite + Quinone + H2O (R09497, EC 1.7.5.1). Catalysed by nitrate reductase / nitrite oxidoreductase, alpha subunit: narZ; nitrate reductase / nitrite oxidoreductase, beta subunit: narY; nitrate reductase gamma subunit: C629_06750.
(2) Nitrite <=> Ammonia. Reaction R00787 or R05712. No gene is listed for this step.

Further reactions
* Acetyl-CoA <=> Malonyl-CoA. ATP + Acetyl-CoA + HCO3- <=> ADP + Orthophosphate + Malonyl-CoA (R00742, EC 6.4.1.2). Catalysed by acetyl-CoA/propionyl-CoA/long-chain acyl-CoA carboxylase, biotin carboxylase, biotin carboxyl carrier protein: C629_04320.
* Propenoyl-CoA <=> Propanoyl-CoA. Propanoyl-CoA + NADP+ <=> Propenoyl-CoA + NADPH + H+ (R00919, EC 1.3.1.-). Catalysed by acrylyl-CoA reductase (NADPH): C629_12475.
* Propanoyl-CoA <=> (S)-Methylmalonyl-CoA. ATP + Propanoyl-CoA + HCO3- <=> ADP + Orthophosphate + (S)-Methylmalonyl-CoA (R01859, EC 6.4.1.3). Catalysed by acetyl-CoA/propionyl-CoA/long-chain acyl-CoA carboxylase, biotin carboxylase, biotin carboxyl carrier protein: C629_04320; propionyl-CoA/long-chain acyl-CoA carboxylase carboxyl transferase subunit: C629_04355, C629_04360; acyl-CoA carboxylase epsilon subunit: C629_04350.
* (S)-Methylmalonyl-CoA <=> (R)-Methylmalonyl-CoA. (R)-Methylmalonyl-CoA <=> (S)-Methylmalonyl-CoA (R02765, EC 5.1.99.1). Catalysed by methylmalonyl-CoA/ethylmalonyl-CoA epimerase: C629_06905.
* (R)-Methylmalonyl-CoA <=> Succinyl-CoA (R00833, EC 5.4.99.2). Catalysed by methylmalonyl-CoA mutase: C629_08450, C629_08455.
* Acetoacetyl-CoA <=> Acetyl-CoA. 2 Acetyl-CoA <=> CoA + Acetoacetyl-CoA (R00238, EC 2.3.1.9). Catalysed by acetyl-CoA C-acetyltransferase: C629_11625, C629_15110.
* Catechol <=> 2-Hydroxymuconate semialdehyde. Catechol + Oxygen <=> 2-Hydroxymuconate semialdehyde (R00816, EC 1.13.11.2). Catalysed by catechol 2,3-dioxygenase: C629_10105.
* 4-Methylcatechol <=> 2-Hydroxy-5-methyl-cis,cis-muconic semialdehyde. 4-Methylcatechol + Oxygen <=> 2-Hydroxy-5-methyl-cis,cis-muconic semialdehyde (R05295, EC 1.13.11.2). Catalysed by catechol 2,3-dioxygenase: C629_10105.
* (2S)-Ethylmalonyl-CoA <=> (2R)-Ethylmalonyl-CoA (R09979, EC 5.1.99.1). Catalysed by methylmalonyl-CoA/ethylmalonyl-CoA epimerase: C629_06905.
* Oxaloacetate + Acetyl-CoA <=> Citrate. Citrate + CoA <=> Acetyl-CoA + H2O + Oxaloacetate (R00351, EC 2.3.3.1, 2.3.3.5). Catalysed by citrate synthase: gltA (C629_05060); 2-methylcitrate synthase: C629_04090, C629_04300.
* Isocitrate <=> Oxalosuccinate. Isocitrate + NADP+ <=> Oxalosuccinate + NADPH + H+ (R01899, EC 1.1.1.42). Catalysed by isocitrate dehydrogenase: C629_04130.
* Oxalosuccinate <=> 2-Oxoglutarate. Oxalosuccinate <=> 2-Oxoglutarate + CO2 (R00268, EC 1.1.1.42). Catalysed by isocitrate dehydrogenase: C629_04130.
* 2-Oxoglutarate <=> L-Glutamate. L-Glutamate + NADP+ + H2O <=> 2-Oxoglutarate + Ammonia + NADPH + H+ (R00248, EC 1.4.1.13, 1.4.1.3, 1.4.1.4). Catalysed by glutamate dehydrogenase (NAD(P)+): C629_14400; glutamate dehydrogenase (NADP+): C629_10065; glutamate synthase (NADPH) large chain: C629_01270; glutamate synthase (NADPH) small chain: gltD (C629_01275).
* 5-Aminopentanoate <=> 5-Oxopentanoate. 5-Aminopentanoate + 2-Oxoglutarate <=> 5-Oxopentanoate + L-Glutamate (R02274, EC 2.6.1.48). Catalysed by 4-aminobutyrate aminotransferase / (S)-3-amino-2-methylpropionate transaminase / 5-aminovalerate transaminase: C629_02970.
* 5-Oxopentanoate <=> Glutarate. 5-Oxopentanoate + NAD+ + H2O <=> Glutarate + NADH + H+ (R02401, EC 1.2.1.20). Catalysed by succinate-semialdehyde dehydrogenase / glutarate-semialdehyde dehydrogenase: C629_00330, C629_02975, C629_04115, gabD2 (C629_13325).
* Glutaryl-CoA <=> Crotonoyl-CoA. Glutaryl-CoA + Electron-transferring flavoprotein <=> Crotonoyl-CoA + Reduced electron-transferring flavoprotein + CO2 (R02488, EC 1.3.8.6). Catalysed by glutaryl-CoA dehydrogenase: C629_01825.
* L-2-Aminoadipate 6-semialdehyde <=> L-2-Aminoadipate (R13037). Catalysed by L-aminoadipate-semialdehyde dehydrogenase: C629_14395.
* Glycine <=> L-Serine. 5,10-Methylenetetrahydrofolate + Glycine + H2O <=> Tetrahydrofolate + L-Serine (R00945, EC 2.1.2.1). Catalysed by glycine hydroxymethyltransferase: glyA (C629_05790).
* D-Glycerate <=> 2-Phospho-D-glycerate. D-Glycerate + ATP <=> 2-Phospho-D-glycerate + ADP (R08572, EC 2.7.1.165). Catalysed by glycerate 2-kinase: C629_09150, C629_10070.
* 2-Phospho-D-glycerate <=> Phosphoenolpyruvate. 2-Phospho-D-glycerate <=> Phosphoenolpyruvate + H2O (R00658, EC 4.2.1.11). Catalysed by enolase 1/2/3: eno (C629_05705).
* trans-Cinnamate <=> cis-3-(3-Carboxyethenyl)-3,5-cyclohexadiene-1,2-diol. trans-Cinnamate + Oxygen + NADH + H+ <=> cis-3-(3-Carboxyethenyl)-3,5-cyclohexadiene-1,2-diol + NAD+ (R06783, EC 1.14.12.19). Catalysed by 3-phenylpropionate/trans-cinnamate dioxygenase ferredoxin reductase component: C629_00740, C629_03360, C629_06155, C629_13305.
* 4-Methylbenzyl alcohol <=> p-Tolualdehyde. 4-Methylbenzyl alcohol + NAD+ <=> p-Tolualdehyde + NADH + H+ (R05282, EC 1.1.1.90). Catalysed by aryl-alcohol dehydrogenase: C629_11905, C629_12110.
* 2-Methylbenzyl alcohol <=> 2-Methylbenzaldehyde. 2-Methylbenzyl alcohol + NAD+ <=> 2-Methylbenzaldehyde + NADH + H+ (R05348, EC 1.1.1.90). Catalysed by aryl-alcohol dehydrogenase: C629_11905, C629_12110.
* 3-Methylbenzyl alcohol <=> 3-Methylbenzaldehyde. 3-Methylbenzyl alcohol + NAD+ <=> 3-Methylbenzaldehyde + NADH + H+ (R05347, EC 1.1.1.90). Catalysed by aryl-alcohol dehydrogenase: C629_11905, C629_12110.
* 10-Formyltetrahydrofolate <=> 5,10-Methenyltetrahydrofolate. 5,10-Methenyltetrahydrofolate + H2O <=> 10-Formyltetrahydrofolate + H+ (R01655, EC 3.5.4.9). Catalysed by methylenetetrahydrofolate dehydrogenase (NADP+) / methenyltetrahydrofolate cyclohydrolase: C629_04005.
* 5,10-Methenyltetrahydrofolate <=> 5,10-Methylenetetrahydrofolate. 5,10-Methylenetetrahydrofolate + NADP+ <=> 5,10-Methenyltetrahydrofolate + NADPH (R01220, EC 1.5.1.5). Catalysed by methylenetetrahydrofolate dehydrogenase (NADP+) / methenyltetrahydrofolate cyclohydrolase: C629_04005.
* 5,10-Methylenetetrahydrofolate <=> 5-Methyltetrahydrofolate. 5-Methyltetrahydrofolate + NAD+ <=> 5,10-Methylenetetrahydrofolate + NADH + H+ (R07168, EC 1.5.1.54). Catalysed by methylenetetrahydrofolate reductase (NADH): C629_10520.
* (2R)-3-Sulfolactate <=> 3-Sulfopyruvate. (2R)-3-Sulfolactate + NAD+ <=> 3-Sulfopyruvate + NADH + H+ (R07136, EC 1.1.1.37). Catalysed by malate dehydrogenase: C629_11565.
* L-Aspartate <=> 4-Phospho-L-aspartate. ATP + L-Aspartate <=> ADP + 4-Phospho-L-aspartate (R00480, EC 2.7.2.4). Catalysed by aspartate kinase: C629_01600.
* 4-Phospho-L-aspartate <=> L-Aspartate 4-semialdehyde. L-Aspartate 4-semialdehyde + Orthophosphate + NADP+ <=> 4-Phospho-L-aspartate + NADPH + H+ (R02291, EC 1.2.1.11). Catalysed by aspartate-semialdehyde dehydrogenase: C629_01605.
* Ascorbate <=> L-Ascorbate 6-phosphate. Protein N(pi)-phospho-L-histidine + Ascorbate <=> Protein histidine + L-Ascorbate 6-phosphate (R07671, EC 2.7.1.194). Catalysed by ascorbate PTS system EIIA or EIIAB component: C629_14915; ascorbate PTS system EIIC component: ulaA (C629_14910).
* D-Galacturonate <=> D-Tagaturonate (R01983, EC 5.3.1.12). Catalysed by glucuronate isomerase: C629_12215.
* 2-Dehydro-3-deoxy-6-phospho-D-gluconate <=> Pyruvate + D-Glyceraldehyde 3-phosphate. 2-Dehydro-3-deoxy-6-phospho-D-gluconate <=> D-Glyceraldehyde 3-phosphate + Pyruvate (R05605, EC 4.1.2.14). Catalysed by 2-dehydro-3-deoxyphosphogluconate aldolase / (4S)-4-hydroxy-2-oxoglutarate aldolase: C629_00960.
* 3-Oxopropanoate <=> Acetyl-CoA. 3-Oxopropanoate + CoA + NAD+ <=> Acetyl-CoA + CO2 + NADH + H+ (R00705, EC 1.2.1.18, 1.2.1.27). Catalysed by malonate-semialdehyde dehydrogenase (acetylating) / methylmalonate-semialdehyde dehydrogenase: C629_01135.
* 3-Oxopropanoate <=> Acetyl-CoA. 3-Oxopropanoate + CoA + NADP+ <=> Acetyl-CoA + CO2 + NADPH + H+ (R00706, EC 1.2.1.18). Catalysed by malonate-semialdehyde dehydrogenase (acetylating) / methylmalonate-semialdehyde dehydrogenase: C629_01135.
* D-Fructose 6-phosphate <=> D-Fructose 1,6-bisphosphate. ATP + D-Fructose 6-phosphate <=> ADP + D-Fructose 1,6-bisphosphate (R00756, EC 2.7.1.11). Catalysed by ATP-dependent phosphofructokinase / diphosphate-dependent phosphofructokinase: C629_07070.
* Benzyl alcohol <=> Benzaldehyde. Benzyl alcohol + NAD+ <=> Benzaldehyde + NADH + H+ (R01763, EC 1.1.1.90). Catalysed by aryl-alcohol dehydrogenase: C629_11905, C629_12110.
* Acetaldehyde <=> Acetate. Acetaldehyde + NAD+ + H2O <=> Acetate + NADH + H+ (R00710, EC 1.2.1.3). Catalysed by aldehyde dehydrogenase (NAD+): C629_00790, C629_00820, C629_03350, C629_11910, C629_13120.
* Acetaldehyde <=> Acetate. Acetaldehyde + NADP+ + H2O <=> Acetate + NADPH + H+ (R00711, EC 1.2.1.-). Catalysed by aldehyde dehydrogenase: C629_13690.
* Succinate <=> Succinyl-CoA. Succinyl-CoA + Acetate <=> Acetyl-CoA + Succinate (R10343, EC 2.8.3.18). Catalysed by succinyl-CoA:acetate CoA-transferase: C629_03090, C629_12615.
* (S)-Malate <=> Glyoxylate. (S)-Malate + CoA <=> Acetyl-CoA + H2O + Glyoxylate (R00472, EC 2.3.3.9). Catalysed by malate synthase: C629_11320.
* Pyruvate <=> Phosphoenolpyruvate. ATP + Pyruvate <=> ADP + Phosphoenolpyruvate (R00200, EC 2.7.1.40). Catalysed by pyruvate kinase: C629_10110, C629_14320.
* Pyruvate <=> Acetyl-CoA. Pyruvate + CoA + NAD+ <=> Acetyl-CoA + CO2 + NADH + H+ (R00209, EC 1.2.1.104). Catalysed by pyruvate dehydrogenase E1 component: aceE (C629_10870); dihydrolipoyl dehydrogenase: C629_02200; pyruvate dehydrogenase E2 component (dihydrolipoyllysine-residue acetyltransferase): aceF (C629_10695).
* Pyruvate + Succinate semialdehyde <=> 2,4-Dihydroxyhept-2-enedioate. Succinate semialdehyde + Pyruvate <=> 2,4-Dihydroxyhept-2-enedioate (R01647, EC 4.1.2.52). Catalysed by 4-hydroxy-2-oxoheptanedioate aldolase: C629_00765.
* Succinate semialdehyde <=> Succinate. Succinate semialdehyde + NAD+ + H2O <=> Succinate + NADH + H+ (R00713, EC 1.2.1.16). Catalysed by succinate-semialdehyde dehydrogenase / glutarate-semialdehyde dehydrogenase: C629_00330, C629_02975, C629_04115, gabD2.
* Succinate semialdehyde <=> Succinate. Succinate semialdehyde + NADP+ + H2O <=> Succinate + NADPH + H+ (R00714, EC 1.2.1.16, 1.2.1.79). Catalysed by succinate-semialdehyde dehydrogenase / glutarate-semialdehyde dehydrogenase: C629_00330, C629_02975, C629_04115, gabD2.
* (S)-3-Hydroxybutanoyl-CoA <=> Acetoacetyl-CoA. (S)-3-Hydroxybutanoyl-CoA + NADP+ <=> Acetoacetyl-CoA + NADPH + H+ (R01976, EC 1.1.1.157). Catalysed by 3-hydroxybutyryl-CoA dehydrogenase: C629_03330.
* 4-Methylcatechol <=> 3-Methyl-cis,cis-hexadienedioate. 4-Methylcatechol + Oxygen <=> 3-Methyl-cis,cis-hexadienedioate (R05299, EC 1.13.11.1). Catalysed by catechol 1,2-dioxygenase: C629_11675.
* 3-Methyl-cis,cis-hexadienedioate <=> 3-Methylmuconolactone (R09229, EC 5.5.1.1). Catalysed by muconate cycloisomerase: C629_11670.
* Oxaloacetate <=> Phosphoenolpyruvate. GTP + Oxaloacetate <=> GDP + Phosphoenolpyruvate + CO2 (R00431, EC 4.1.1.32). Catalysed by phosphoenolpyruvate carboxykinase (GTP): C629_14045.
* Oxaloacetate <=> Phosphoenolpyruvate. ITP + Oxaloacetate <=> IDP + Phosphoenolpyruvate + CO2 (R00726, EC 4.1.1.32). Catalysed by phosphoenolpyruvate carboxykinase (GTP): C629_14045.
* L-Glutamate <=> L-Glutamine. 2 L-Glutamate + NADP+ <=> L-Glutamine + 2-Oxoglutarate + NADPH + H+ (R00114, EC 1.4.1.13). Catalysed by glutamate synthase (NADPH) large chain: C629_01270; glutamate synthase (NADPH) small chain: gltD.
* L-Glutamate <=> 2-Oxoglutarate. L-Glutamate + NAD+ + H2O <=> 2-Oxoglutarate + Ammonia + NADH + H+ (R00243, EC 1.4.1.3). Catalysed by glutamate dehydrogenase (NAD(P)+): C629_14400.
